L-serine biosynthesis II in an organism or community that the file does not name
Subsystem of C_beijerinckii_13821 (DriesClose/Validation-PaRMMoSaHN), a genome-scale metabolic model of an organism or community that the file does not name. It holds 4 reactions and 4 genes.

1. L-Serine:pyruvate aminotransferase, EC 2.6.1.51
   Pyruvate + L-Serine <-> L-Alanine + Hydroxypyruvate  (cytosol)
   Genes: EGBHEG_26590

2. L-Serine:glyoxylate aminotransferase, EC 2.6.1.45
   Glyoxalate + L-Serine <-> Glycine + Hydroxypyruvate  (cytosol)
   Genes: EGBHEG_26590

3. D-Glycerate:NAD+ 2-oxidoreductase, EC 1.1.1.26
   NAD + Glycerate <-> H+ + NADH + Hydroxypyruvate  (cytosol)
   Genes: EGBHEG_05940 or EGBHEG_12360 or EGBHEG_21415

4. D-Glycerate:NADP+ 2-oxidoreductase, EC 1.1.1.81
   NADP + Glycerate <-> H+ + NADPH + Hydroxypyruvate  (cytosol)
   Genes: EGBHEG_05940

Genes: EGBHEG_26590, EGBHEG_05940, EGBHEG_12360, EGBHEG_21415